Pyrimidine metabolism in an organism or community that the file does not name
Subsystem of SRR9220271.asm1 (Gibbons-Lab/2021_microbiome_course_data), a genome-scale metabolic model of an organism or community that the file does not name. It holds 7 reactions and 5 genes.
The model file names no subsystems; reactions are grouped by the subsystem or pathway that their identifiers have in BiGG, VMH, KEGG or MetaCyc, so a group may be only a fragment of its pathway.

1. DCMP deaminase (DCMPDA), EC 3.5.4.12
   DCMP + H2O + H+ -> DUMP + Ammonium  (cytosol)
   Genes: k141_29_22

2. Pyrimidine-nucleoside phosphorylase (cytosine) (PYNP1), EC 2.4.2.2
   Cytosine + Alpha-D-Ribose 1-phosphate <-> Cytidine + Phosphate  (cytosol)
   Genes: k141_52_104

3. ITP:cytidine 5'-phosphotransferase (ITCY), EC 2.7.1.48
   Cytidine + ITP -> CMP + H+ + IDP  (cytosol)
   Genes: k141_55_123

4. Pyruvate kinase(5) (PYK5), EC 2.7.1.40
   H+ + IDP + Phosphoenolpyruvate -> ITP + Pyruvate  (cytosol)
   Genes: k141_20_7

5. Uridine kinase (ITP:Uridine) (URIK3), EC 2.7.1.48
   ITP + Uridine -> H+ + IDP + UMP  (cytosol)
   Genes: k141_55_123

6. RNTR3_2
   CTP + Reduced FMN -> DCTP + FMN C17H19N4O9P + H2O  (cytosol)
   Genes: k141_27_6

7. RNTR4_2
   Reduced FMN + UTP -> DUTP + FMN C17H19N4O9P + H2O  (cytosol)
   Genes: k141_27_6

Genes: k141_29_22, k141_55_123, k141_20_7, k141_52_104, k141_27_6